28117.0 (lanl/friendlyNets): Exchange and demand reactions
Organism: Alistipes putredinis
67 reactions.

Boundary reactions, extracellular space, both ways: Cbl; H+; chromate; K+; Zn2+; Na+; Co2+; Cl-; Mg; Vitamin B12; Calomide; Oxalate; Formate; H2O; fe3; O2; CO2.
Boundary reactions, cytosol, leaves the system: Biomass; glycogen(n-1); S-Adenosyl-4-methylthio-2-oxobutanoate.
Boundary reactions, extracellular space, enters the system: L-Lysine; NADP; Mn2+; Ciliatine; Deoxyadenosine; Spermidine; Folate; Ornithine; Myristic acid; L-Histidine; Riboflavin; L-Tryptophan; AMP; Thiamine phosphate; Adenosine; L-Asparagine; Cu2+; L-Proline; GSH; meso-2,6-Diaminopimelate; TTP; L-Leucine; Ca2+; Putrescine; CoA; L-Threonine; BET; GTP; 8-Amino-7-oxononanoate; Citrate; Heme; L-Tyrosine; Glycogen; ddca; Succinate; L-Isoleucine; Deoxycytidine; L-Valine; Fe2+; Deoxyguanosine; L-Arginine; S-Adenosyl-L-methionine; L-Phenylalanine; Cytidine; 1,2-Diacyl-sn-glycerol dioctadecanoyl; Ala-Ala.
Boundary reactions, extracellular space, leaves the system: 7-8-Diaminononanoate.